Lactobacillus crispatus strain UMNLC8 (Tjmoutinho/Lactobacillus): Purine metabolism
Organism: Lactobacillus crispatus
37 reactions and 27 genes.
The model file names no subsystems; reactions are grouped by the subsystem or pathway that their identifiers have in BiGG, VMH, KEGG or MetaCyc, so a group may be only a fragment of its pathway.

reaction | equation | compartment | EC | gene rule | PMID
rxn00062_c: ATP phosphohydrolase (protein-secreting) | H2O + ATP → ADP + Phosphate + H+ | cytosol | 3.6.1.15, 3.6.1.3, 3.6.1.5 | 47770__SBML_DOTFSBML_DOT__peg_._1587 | -
rxn00242_c: guanosine-3',5'-bis(diphosphate) 3'-diphosphohydrolase | H2O + Guanosine 3',5'-bis(diphosphate) → PPi + GDP | cytosol | 3.1.7.2 | 47770__SBML_DOTFSBML_DOT__peg_._613 | -
rxn00097_c: ATP:AMP phosphotransferase | ATP + AMP + H+ ⇌ 2 ADP | cytosol | 2.7.4.3 | 47770__SBML_DOTFSBML_DOT__peg_._65 | -
rxn05234_c: 2'-Deoxyguanosine 5'-triphosphate:oxydized-thioredoxin 2'-oxidoreductase | GTP + trdrd → H2O + dGTP + trdox | cytosol | 1.17.4.2 | 47770__SBML_DOTFSBML_DOT__peg_._411 | -
rxn01444_c: ATP:deoxyguanosine 5'-phosphotransferase | ATP + Deoxyguanosine ⇌ ADP + H+ + dGMP | cytosol | 2.7.1.113 | ((47770__SBML_DOTFSBML_DOT__peg_._959 or 47770__SBML_DOTFSBML_DOT__peg_._960) and (47770__SBML_DOTFSBML_DOT__peg_._959 or 47770__SBML_DOTFSBML_DOT__peg_._960)) or (47770__SBML_DOTFSBML_DOT__peg_._959 or 47770__SBML_DOTFSBML_DOT__peg_._960) | -
rxn01509_c: ATP:(d)GMP phosphotransferase | ATP + H+ + dGMP ⇌ ADP + dGDP | cytosol | 2.7.4.12, 2.7.4.8 | 47770__SBML_DOTFSBML_DOT__peg_._267 or 47770__SBML_DOTFSBML_DOT__peg_._267 | -
rxn00927_c: Adenosine ribohydrolase | H2O + Adenosine ⇌ D-Ribose + Adenine | cytosol | 3.2.2.1, 3.2.2.7, 3.2.2.8 | 47770__SBML_DOTFSBML_DOT__peg_._2148 | -
rxn01545_c: Xanthosine ribohydrolase | H2O + Xanthosine ⇌ D-Ribose + XAN | cytosol | 3.2.2.1, 3.2.2.8 | 47770__SBML_DOTFSBML_DOT__peg_._2148 | -
rxn01299_c: Inosine ribohydrolase | H2O + Inosine ⇌ D-Ribose + HYXN | cytosol | 3.2.2.1, 3.2.2.2, 3.2.2.8 | 47770__SBML_DOTFSBML_DOT__peg_._2148 | -
rxn01226_c: Guanosine ribohydrolase | H2O + Guanosine ⇌ D-Ribose + Guanine | cytosol | 3.2.2.1, 3.2.2.8 | 47770__SBML_DOTFSBML_DOT__peg_._2148 | -
rxn00915_c: GMP:diphosphate 5-phospho-alpha-D-ribosyltransferase | PRPP + Guanine → PPi + H+ + GMP | cytosol | 2.4.2.22, 2.4.2.7, 2.4.2.8 | 47770__SBML_DOTFSBML_DOT__peg_._1573 or 47770__SBML_DOTFSBML_DOT__peg_._1845 | -
rxn00837_c: inosine-5'-phosphate:NADP+ oxidoreductase (aminating) | NADPH + 2 H+ + GMP → NADP + NH3 + IMP | cytosol | 1.6.6.8, 1.7.1.7 | 47770__SBML_DOTFSBML_DOT__peg_._1710 | -
rxn00838_c: IMP:L-aspartate ligase (GDP-forming) | GTP + L-Aspartate + IMP → Phosphate + GDP + 2 H+ + Adenylosuccinate | cytosol | 6.3.4.4 | 47770__SBML_DOTFSBML_DOT__peg_._1711 | -
rxn00800_c: N6-(1,2-dicarboxyethyl)AMP AMP-lyase (fumarate-forming) | Adenylosuccinate ⇌ AMP + Fumarate | cytosol | 4.3.2.2 | 47770__SBML_DOTFSBML_DOT__peg_._1712 or 47770__SBML_DOTFSBML_DOT__peg_._1712 | -
rxn03136_c: 1-(5'-Phosphoribosyl)-5-amino-4-(N-succinocarboxamide)-imidazole AMP-lyase | SAICAR ⇌ H+ + Fumarate + AICAR | cytosol | 4.3.2.2 | 47770__SBML_DOTFSBML_DOT__peg_._1712 or 47770__SBML_DOTFSBML_DOT__peg_._1712 | -
rxn00834_c: IMP:NAD+ oxidoreductase | H2O + NAD + IMP ⇌ NADH + H+ + XMP | cytosol | 1.1.1.205 | 47770__SBML_DOTFSBML_DOT__peg_._1636 | -
rxn00239_c: ATP:GMP phosphotransferase | ATP + H+ + GMP ⇌ ADP + GDP | cytosol | 2.7.4.8 | 47770__SBML_DOTFSBML_DOT__peg_._267 or 47770__SBML_DOTFSBML_DOT__peg_._267 | -
rxn01225_c: Guanine aminohydrolase | H2O + H+ + Guanine → NH3 + XAN | cytosol | 3.5.4.3 | 47770__SBML_DOTFSBML_DOT__peg_._1036 | -
rxn01544_c: XMP:pyrophosphate phosphoribosyltransferase | PRPP + XAN → PPi + H+ + XMP | cytosol | 2.4.2.22, 2.4.2.8 | (47770__SBML_DOTFSBML_DOT__peg_._1573 or 47770__SBML_DOTFSBML_DOT__peg_._1845) or 47770__SBML_DOTFSBML_DOT__peg_._1601 | -
rxn00836_c: IMP:diphosphate phospho-D-ribosyltransferase | PRPP + HYXN → PPi + H+ + IMP | cytosol | 2.4.2.8 | 47770__SBML_DOTFSBML_DOT__peg_._1573 or 47770__SBML_DOTFSBML_DOT__peg_._1845 | -
rxn00139_c: AMP:diphosphate phospho-D-ribosyltransferase | PRPP + Adenine → PPi + AMP + H+ | cytosol | 2.4.2.7, 2.4.2.8 | 47770__SBML_DOTFSBML_DOT__peg_._185 | -
rxn00775_c: ADPribose ribophosphohydrolase | H2O + ADPribose → AMP + 2 H+ + ribose-5-phosphate | cytosol | 3.6.1.-, 3.6.1.13, 3.6.1.21 | 47770__SBML_DOTFSBML_DOT__peg_._924 | -
rxn02895_c: 5-Phospho-D-ribosylamine:glycine ligase (ADP-forming) | ATP + Glycine + 5-Phosphoribosylamine → ADP + Phosphate + H+ + GAR | cytosol | 6.3.4.13 | 47770__SBML_DOTFSBML_DOT__peg_._1238 | -
rxn01508_c: ATP:deoxyadenosine 5'-phosphotransferase | ATP + Deoxyadenosine ⇌ ADP + H+ + dAMP | cytosol | 2.7.1.76 | (47770__SBML_DOTFSBML_DOT__peg_._959 or 47770__SBML_DOTFSBML_DOT__peg_._960) and (47770__SBML_DOTFSBML_DOT__peg_._959 or 47770__SBML_DOTFSBML_DOT__peg_._960) | -
rxn01127_c: ATP:dAMP phosphotransferase | ATP + H+ + dAMP ⇌ ADP + dADP | cytosol | 2.7.4.11, 2.7.4.3 | 47770__SBML_DOTFSBML_DOT__peg_._65 | -
rxn05231_c: 2'-Deoxyadenosine 5'-diphosphate:oxidized-thioredoxin 2'-oxidoreductase | ADP + trdrd → H2O + dADP + trdox | cytosol | 1.17.4.1 | 47770__SBML_DOTFSBML_DOT__peg_._2111 and 47770__SBML_DOTFSBML_DOT__peg_._2112 | -
rxn00303_c: ATP:GTP 3'-diphosphotransferase | ATP + GTP ⇌ AMP + 2 H+ + Guanosine 5'-triphosphate,3'-diphosphate | cytosol | 2.7.6.5 | 47770__SBML_DOTFSBML_DOT__peg_._613 or (47770__SBML_DOTFSBML_DOT__peg_._1109 or 47770__SBML_DOTFSBML_DOT__peg_._1800) | -
rxn00065_c: ATP diphosphate-lyase (cyclizing; 3',5'-cyclic-AMP-forming) | ATP → PPi + H+ + cAMP | cytosol | 4.6.1.1 | 47770__SBML_DOTFSBML_DOT__peg_._1801 or 47770__SBML_DOTFSBML_DOT__peg_._1801 | -
rxn02521_c: 2',3'-Cyclic AMP 3'-nucleotidohydrolase | H2O + 2',3'-Cyclic AMP → H+ + 3'-AMP | cytosol | 3.1.4.16 | 47770__SBML_DOTFSBML_DOT__peg_._1454 | -
rxn03483_c: 2',3'-Cyclic GMP 3'-nucleotidohydrolase | H2O + 2',3'-Cyclic GMP → H+ + Gp | cytosol | 3.1.4.16 | 47770__SBML_DOTFSBML_DOT__peg_._1454 | -
rxn00134_c: ATP:adenosine 5'-phosphotransferase | ATP + Adenosine ⇌ ADP + AMP + H+ | cytosol | 2.7.1.20, 2.7.1.74 | 47770__SBML_DOTFSBML_DOT__peg_._1254 | -
rxn05233_c: 2'-Deoxyguanosine 5'-diphosphate:oxidized-thioredoxin 2'-oxidoreductase | GDP + trdrd → H2O + dGDP + trdox | cytosol | 1.17.4.1 | 47770__SBML_DOTFSBML_DOT__peg_._2111 and 47770__SBML_DOTFSBML_DOT__peg_._2112 | -
rxn04453_c: 5-Hydroxyisourate amidohydrolase | H2O + 5-Hydroxyisourate → H+ + 5-Hydroxy-2-oxo-4-ureido-2,5-dihydro-1H-imidazole-5-carboxylate | cytosol | 3.5.2.17 | 47770__SBML_DOTFSBML_DOT__peg_._304 | -
rxn04457_c: rxn04457 | 5-Hydroxy-2-oxo-4-ureido-2,5-dihydro-1H-imidazole-5-carboxylate → CO2 + (R)-Allantoin | cytosol | - | - | -
rxn01858_c: Deoxyadenosine aminohydrolase | H2O + H+ + Deoxyadenosine → NH3 + Deoxyinosine | cytosol | 3.5.4.4 | 47770__SBML_DOTFSBML_DOT__peg_._1036 | -
rxn01137_c: Adenosine aminohydrolase | H2O + H+ + Adenosine → NH3 + Inosine | cytosol | 3.5.4.4 | 47770__SBML_DOTFSBML_DOT__peg_._1036 | -
rxn05232_c: 2'-Deoxyadenosine 5'-triphosphate:oxydized-thioredoxin 2'-oxidoreductase | ATP + trdrd → H2O + dATP + trdox | cytosol | 1.17.4.2 | 47770__SBML_DOTFSBML_DOT__peg_._411 | -